filtered-Reactions.tbl (DriesClose/Validation-PaRMMoSaHN): starch degradation III
Organism: an organism or community that the file does not name
8 reactions and 3 genes.

- Ribose 1-phosphate <-> ribose-5-phosphate in the cytosol. D-Ribose 1,5-phosphomutase (EC 5.4.2.7, 2.7.5.6), encoded by BCPNCO_02660 or BCPNCO_10615.
- alpha-D-Hexose 1-phosphate <-> alpha-D-Hexose 6-phosphate in the cytosol. alpha-D-Hexose 1-phosphate 1,6-phosphomutase (EC 5.4.2.2, 2.7.5.1), encoded by BCPNCO_02660.
- Phosphate + Starch -> Glucose-1-phosphate + Amylose in the cytosol. 1,4-alpha-D-Glucan:orthophosphate alpha-D-glucosyltransferase (EC 2.4.1.1), encoded by BCPNCO_08605.
- Glucose-1-phosphate <-> D-glucose-6-phosphate in the cytosol. alpha-D-Glucose 1-phosphate 1,6-phosphomutase (EC 5.4.2.2, 2.7.5.1), encoded by BCPNCO_02660.
- Phosphate + branching glycogen <-> Glucose-1-phosphate + glycogen(n-1)branch in the cytosol. glycogen phosphorylase (EC 2.4.1.1), encoded by BCPNCO_08605.
- Glucose-1-phosphate <-> beta-D-Glucose 6-phosphate in the cytosol. alpha-D-glucose 1,6-phosphomutase (EC 5.4.2.2, 2.7.5.1), encoded by BCPNCO_02660.
- Ribose 1-phosphate <-> alpha-D-Ribose 5-phosphate in the cytosol. D-Ribose 1,5-phosphomutase (EC 5.4.2.7, 2.7.5.6), encoded by BCPNCO_02660 or BCPNCO_10615.
- Phosphate + Dextrin -> Glucose-1-phosphate + Amylose in the cytosol. R06185 (EC 2.4.1.1), encoded by BCPNCO_08605.

Genes: BCPNCO_02660, BCPNCO_10615, BCPNCO_08605